# Cardiolipin Biosynthesis CL(14:0/16:0/18:2(9Z,12Z)/20:4(5Z,8Z,11Z,14Z)) (SMP0082860, PW083878)

Organism: Caenorhabditis elegans
Category: Metabolic

## Description
Cardiolipin (CL) is an important component of the inner mitochondrial membrane where it constitutes about 20% of the total lipid composition. It is essential for the optimal function of numerous enzymes that are involved in mitochondrial energy metabolism (Wikipedia). Cardiolipin biosynthesis occurs mainly in the mitochondria, but there also exists an alternative synthesis route for CDP-diacylglycerol that takes place in the endoplasmic reticulum. This second route may supplement this pathway. All membrane-localized enzymes are coloured dark green in the image. First, dihydroxyacetone phosphate (or glycerone phosphate) from glycolysis is used by the cytosolic enzyme glycerol-3-phosphate dehydrogenase [NAD(+)] to synthesize sn-glycerol 3-phosphate. Second, the mitochondrial outer membrane enzyme glycerol-3-phosphate acyltransferase esterifies an acyl-group to the sn-1 position of sn-glycerol 3-phosphate to form 1-acyl-sn-glycerol 3-phosphate (lysophosphatidic acid or LPA). Third, the enzyme 1-acyl-sn-glycerol-3-phosphate acyltransferase converts LPA into phosphatidic acid (PA or 1,2-diacyl-sn-glycerol 3-phosphate) by esterifying an acyl-group to the sn-2 position of the glycerol backbone. PA is then transferred to the inner mitochondrial membrane to continue cardiolipin synthesis. Fourth, magnesium-dependent phosphatidate cytidylyltransferase catalyzes the conversion of PA into CDP-diacylglycerol. Fifth, CDP-diacylglycerol--glycerol-3-phosphate 3-phosphatidyltransferase synthesizes phosphatidylglycerophosphate (PGP). Sixth, phosphatidylglycerophosphatase and protein-tyrosine phosphatase dephosphorylates PGP to form phosphatidylglycerol (PG). Last, cardiolipin synthase catalyzes the synthesis of cardiolipin by transferring a phosphatidyl group from a second CDP-diacylglycerol to PG.

## Reactions and transport
1. NADH + Dihydroxyacetone phosphate + Hydrogen Ion => NAD + Glycerol 3-phosphate; enzyme: Glycerol-3-phosphate dehydrogenase [NAD(+)], cytoplasmic (gpdh-2)
2. Tetradecanoyl-CoA + Glycerol 3-phosphate => Coenzyme A + LPA(14:0/0:0); enzyme: Probable glycerol-3-phosphate acyltransferase, mitochondrial (acl-6)
3. Palmityl-CoA + LPA(14:0/0:0) => Coenzyme A + PA(14:0/16:0); enzyme: Putative 1-acyl-sn-glycerol-3-phosphate acyltransferase acl-1 (acl-1)
4. Transport: PA(14:0/16:0) [Mitochondrial Outer Membrane] => PA(14:0/16:0) [Mitochondrial Inner Membrane]
5. Cytidine triphosphate + PA(14:0/16:0) => CDP-DG(14:0/16:0) + Pyrophosphate; enzyme: Phosphatidate cytidylyltransferase (cdgs-1); EC 2.7.7.41
6. CDP-DG(14:0/16:0) + Glycerol 3-phosphate => PGP(14:0/16:0) + Cytidine monophosphate; enzyme: CDP-diacylglycerol--glycerol-3-phosphate 3-phosphatidyltransferase (pgs-1); EC 2.7.8.5
7. PGP(14:0/16:0) + Water => PG(14:0/16:0) + Phosphate; enzyme: Uncharacterized protein (F13D11.3)
8. CDP-DG(18:2(9Z,12Z)/20:4(5Z,8Z,11Z,14Z)) + PG(14:0/16:0) => Cytidine monophosphate + CL(14:0/16:0/18:2(9Z,12Z)/20:4(5Z,8Z,11Z,14Z)); enzyme: Probable cardiolipin synthase (CMP-forming) (crls-1)

## Linked pathways
Glycolysis via Dihydroxyacetone phosphate

## Proteins
Probable glycerol-3-phosphate dehydrogenase 2 (gpdh-2, P34517); Probable cardiolipin synthase (CMP-forming) (crls-1, O01916); Uncharacterized protein (F13D11.3, Q19388); CDP-diacylglycerol--glycerol-3-phosphate 3-phosphatidyltransferase (pgs-1, Q9BL79); Phosphatidate cytidylyltransferase (cdgs-1, P53439); Putative 1-acyl-sn-glycerol-3-phosphate acyltransferase acl-1 (acl-1, Q93841); Probable glycerol-3-phosphate acyltransferase, mitochondrial (acl-6, Q22949)

## Metabolites
CDP-DG(14:0/16:0); CDP-DG(18:2(9Z,12Z)/20:4(5Z,8Z,11Z,14Z)); CL(14:0/16:0/18:2(9Z,12Z)/20:4(5Z,8Z,11Z,14Z)); Coenzyme A; Cytidine monophosphate; Cytidine triphosphate; Dihydroxyacetone phosphate; Glycerol 3-phosphate; Hydrogen Ion; LPA(14:0/0:0); NAD; NADH; PA(14:0/16:0); PG(14:0/16:0); PGP(14:0/16:0); Palmityl-CoA; Phosphate; Pyrophosphate; Tetradecanoyl-CoA; Water

## References
PMID 22409430, PMID 28978773, PMID 26121959